One subsystem of 504_or_mb1_mdr_rdr_dp_mb2_lib_bz_fix (JorgeAEP/JorgeEspejel_MasterThesis), a genome-scale metabolic model of an organism or community that the file does not name: 3 reactions and 3 genes.
The model file names no subsystems; reactions are grouped by the subsystem or pathway that their identifiers have in BiGG, VMH, KEGG or MetaCyc, so a group may be only a fragment of its pathway.

1. N-acetyl-D-mannosamine kinase
   N-Acetyl-D-mannosamine + ATP → N-Acetyl-D-mannosamine 6-phosphate + ADP + H+  (cytosol)
   Genes: BJFLDI_03061

2. Catechol oxygen 2 3-oxidoreductasedecyclizing
   Catechol + O2 → 2-Hydroxymuconate semialdehyde  (cytosol)
   Genes: BJFLDI_00543

3. Aldose 1-epimerase, EC 5.1.3.3
   Alpha D-glucose ⇌ D-Glucose  (cytosol)
   Genes: BJFLDI_03946

Genes: BJFLDI_03061, BJFLDI_00543, BJFLDI_03946

Subsystem: Carbohydrate Metabolism